Lactobacillus reuteri strain 609l (Tjmoutinho/Lactobacillus): Reactions with no subsystem (part 2 of 2)
Organism: Limosilactobacillus reuteri
269 reactions and 202 genes.

136. 12-methyl-trans-tetra-dec-2-enoyl-ACP:NAD+ oxidoreductase (A-specific) (rxn05437_c), EC 1.3.1.0
   NADH + H+ + 12-methyl-trans-tetra-dec-2-enoyl-ACP -> NAD + 12-methyl-tetra-decanoyl-ACP  (cytosol)
   Genes: 1598_._317_._peg_._1805

137. 12-methyl-tetra-decanoyl-ACP:malonyl-[acyl-carrier-protein] C-acyltransferase (decarboxylating) (rxn05379_c), EC 2.3.1.0
   Malonyl-acyl-carrierprotein- + 12-methyl-tetra-decanoyl-ACP -> CO2 + ACP + 14-methyl-3-oxo-hexa-decanoyl-ACP  (cytosol)
   Genes: 1598_._317_._peg_._1986

138. 14-methyl-3-oxo-hexa-decanoyl-ACP:NADP+ oxidoreductase (rxn05380_c), EC 1.1.1.0
   NADPH + H+ + 14-methyl-3-oxo-hexa-decanoyl-ACP -> NADP + 14-methyl-3-hydroxy-hexa-decanoyl-ACP  (cytosol)

139. 14-methyl-3-hydroxy-hexa-decanoyl-ACP hydro-lyase (rxn05381_c), EC 4.2.1.0
   14-methyl-3-hydroxy-hexa-decanoyl-ACP -> H2O + 14-methyl-trans-hexa-dec-2-enoyl-ACP  (cytosol)

140. 14-methyl-trans-hexa-dec-2-enoyl-ACP:NAD+ oxidoreductase (A-specific) (rxn05438_c), EC 1.3.1.0
   NADH + H+ + 14-methyl-trans-hexa-dec-2-enoyl-ACP -> NAD + 14-methyl-hexa-decanoyl-ACP  (cytosol)
   Genes: 1598_._317_._peg_._1805

141. 14-methyl-hexa-decanoyl-ACP:[acyl-carrier-protein] transferase (rxn05452_c), EC 2.3.1.0
   CoA + 2 H+ + 14-methyl-hexa-decanoyl-ACP -> fa12coa + ACP  (cytosol)

142. 5-methyl-3-oxo-hexanoyl-ACP:NADP+ oxidoreductase (rxn05385_c), EC 1.1.1.0
   NADPH + H+ + 5-methyl-3-oxo-hexanoyl-ACP -> NADP + 5-methyl-3-hydroxy-hexanoyl-ACP  (cytosol)

143. 5-methyl-3-hydroxy-hexanoyl-ACP hydro-lyase (rxn05386_c), EC 4.2.1.0
   5-methyl-3-hydroxy-hexanoyl-ACP -> H2O + 5-methyl-trans-hex-2-enoyl-ACP  (cytosol)

144. 5-methyl-trans-hex-2-enoyl-ACP:NAD+ oxidoreductase (A-specific) (rxn05439_c), EC 1.3.1.0
   NADH + H+ + 5-methyl-trans-hex-2-enoyl-ACP -> NAD + 5-methyl-hexanoyl-ACP  (cytosol)
   Genes: 1598_._317_._peg_._1805

145. 5-methyl-hexanoyl-ACP:malonyl-[acyl-carrier-protein] C-acyltransferase (decarboxylating) (rxn05388_c), EC 2.3.1.0
   Malonyl-acyl-carrierprotein- + 5-methyl-hexanoyl-ACP -> CO2 + ACP + 7-methyl-3-oxo-octanoyl-ACP  (cytosol)
   Genes: 1598_._317_._peg_._1986

146. 7-methyl-3-oxo-octanoyl-ACP:NADP+ oxidoreductase (rxn05389_c), EC 1.1.1.0
   NADPH + H+ + 7-methyl-3-oxo-octanoyl-ACP -> NADP + 7-methyl-3-hydroxy-octanoyl-ACP  (cytosol)

147. 7-methyl-3-hydroxy-octanoyl-ACP hydro-lyase (rxn05390_c), EC 4.2.1.0
   7-methyl-3-hydroxy-octanoyl-ACP -> H2O + 7-methyl-trans-oct-2-enoyl-ACP  (cytosol)

148. 7-methyl-trans-oct-2-enoyl-ACP:NAD+ oxidoreductase (A-specific) (rxn05440_c), EC 1.3.1.0
   NADH + H+ + 7-methyl-trans-oct-2-enoyl-ACP -> NAD + 7-methyl-octanoyl-ACP  (cytosol)
   Genes: 1598_._317_._peg_._1805

149. 9-methyl-3-oxo-decanoyl-ACP:NADP+ oxidoreductase (rxn05393_c), EC 1.1.1.0
   NADPH + H+ + 9-methyl-3-oxo-decanoyl-ACP -> NADP + 9-methyl-3-hydroxy-decanoyl-ACP  (cytosol)

150. 9-methyl-3-hydroxy-decanoyl-ACP hydro-lyase (rxn05394_c), EC 4.2.1.0
   9-methyl-3-hydroxy-decanoyl-ACP -> H2O + 9-methyl-trans-dec-2-enoyl-ACP  (cytosol)

151. 9-methyl-trans-dec-2-enoyl-ACP:NAD+ oxidoreductase (A-specific) (rxn05441_c), EC 1.3.1.0
   NADH + H+ + 9-methyl-trans-dec-2-enoyl-ACP -> NAD + 9-methyl-decanoyl-ACP  (cytosol)
   Genes: 1598_._317_._peg_._1805

152. 9-methyl-decanoyl-ACP:malonyl-[acyl-carrier-protein] C-acyltransferase (decarboxylating) (rxn05396_c), EC 2.3.1.0
   Malonyl-acyl-carrierprotein- + 9-methyl-decanoyl-ACP -> CO2 + ACP + 11-methyl-3-oxo-dodecanoyl-ACP  (cytosol)
   Genes: 1598_._317_._peg_._1986

153. 11-methyl-3-oxo-dodecanoyl-ACP:NADP+ oxidoreductase (rxn05397_c), EC 1.1.1.0
   NADPH + H+ + 11-methyl-3-oxo-dodecanoyl-ACP -> NADP + 11-methyl-3-hydroxy-dodecanoyl-ACP  (cytosol)

154. 11-methyl-3-hydroxy-dodecanoyl-ACP hydro-lyase (rxn05398_c), EC 4.2.1.0
   11-methyl-3-hydroxy-dodecanoyl-ACP -> H2O + 11-methyl-trans-dodec-2-enoyl-ACP  (cytosol)

155. 11-methyl-trans-dodec-2-enoyl-ACP:NAD+ oxidoreductase (A-specific) (rxn05442_c), EC 1.3.1.0
   NADH + H+ + 11-methyl-trans-dodec-2-enoyl-ACP -> NAD + 11-methyl-dodecanoyl-ACP  (cytosol)
   Genes: 1598_._317_._peg_._1805

156. 11-methyl-dodecanoyl-ACP:malonyl-[acyl-carrier-protein] C-acyltransferase (decarboxylating) (rxn05400_c), EC 2.3.1.0
   Malonyl-acyl-carrierprotein- + 11-methyl-dodecanoyl-ACP -> CO2 + ACP + 13-methyl-3-oxo-tetra-decanoyl-ACP  (cytosol)
   Genes: 1598_._317_._peg_._1986

157. 13-methyl-3-oxo-tetra-decanoyl-ACP:NADP+ oxidoreductase (rxn05401_c), EC 1.1.1.0
   NADPH + H+ + 13-methyl-3-oxo-tetra-decanoyl-ACP -> NADP + 13-methyl-3-hydroxy-tetra-decanoyl-ACP  (cytosol)

158. 13-methyl-3-hydroxy-tetra-decanoyl-ACP hydro-lyase (rxn05402_c), EC 4.2.1.0
   13-methyl-3-hydroxy-tetra-decanoyl-ACP -> H2O + 13-methyl-trans-tetra-dec-2-enoyl-ACP  (cytosol)

159. 13-methyl-trans-tetra-dec-2-enoyl-ACP:NAD+ oxidoreductase (A-specific) (rxn05443_c), EC 1.3.1.0
   NADH + H+ + 13-methyl-trans-tetra-dec-2-enoyl-ACP -> NAD + 13-methyl-tetra-decanoyl-ACP  (cytosol)
   Genes: 1598_._317_._peg_._1805

160. 13-methyl-tetra-decanoyl-ACP:malonyl-[acyl-carrier-protein] C-acyltransferase (decarboxylating) (rxn05404_c), EC 2.3.1.0
   Malonyl-acyl-carrierprotein- + 13-methyl-tetra-decanoyl-ACP -> CO2 + ACP + 15-methyl-3-oxo-hexa-decanoyl-ACP  (cytosol)
   Genes: 1598_._317_._peg_._1986

161. 15-methyl-3-oxo-hexa-decanoyl-ACP:NADP+ oxidoreductase (rxn05405_c), EC 1.1.1.0
   NADPH + H+ + 15-methyl-3-oxo-hexa-decanoyl-ACP -> NADP + 15-methyl-3-hydroxy-hexa-decanoyl-ACP  (cytosol)

162. 15-methyl-3-hydroxy-hexa-decanoyl-ACP hydro-lyase (rxn05406_c), EC 4.2.1.0
   15-methyl-3-hydroxy-hexa-decanoyl-ACP -> H2O + 15-methyl-trans-hexa-dec-2-enoyl-ACP  (cytosol)

163. 15-methyl-trans-hexa-dec-2-enoyl-ACP:NAD+ oxidoreductase (A-specific) (rxn05444_c), EC 1.3.1.0
   NADH + H+ + 15-methyl-trans-hexa-dec-2-enoyl-ACP -> NAD + 15-methyl-hexa-decanoyl-ACP  (cytosol)
   Genes: 1598_._317_._peg_._1805

164. 15-methyl-hexa-decanoyl-ACP:[acyl-carrier-protein] transferase (rxn05454_c), EC 2.3.1.0
   CoA + 2 H+ + 15-methyl-hexa-decanoyl-ACP -> fa11coa + ACP  (cytosol)

165. 4-methyl-pentanoyl-ACP:malonyl-[acyl-carrier-protein] C-acyltransferase (decarboxylating) (rxn05413_c), EC 2.3.1.0
   Malonyl-acyl-carrierprotein- + 4-methyl-pentanoyl-ACP -> CO2 + ACP + 6-methyl-3-oxo-heptanoyl-ACP  (cytosol)
   Genes: 1598_._317_._peg_._1986

166. 6-methyl-heptanoyl-ACP:malonyl-[acyl-carrier-protein] C-acyltransferase (decarboxylating) (rxn05417_c), EC 2.3.1.0
   Malonyl-acyl-carrierprotein- + 6-methyl-heptanoyl-ACP -> CO2 + ACP + 8-methyl-3-oxo-nonanoyl-ACP  (cytosol)
   Genes: 1598_._317_._peg_._1986

167. 12-methyl-tridecanoyl-ACP:malonyl-[acyl-carrier-protein] C-acyltransferase (decarboxylating) (rxn05429_c), EC 2.3.1.0
   Malonyl-acyl-carrierprotein- + 12-methyl-tridecanoyl-ACP -> CO2 + ACP + 14-methyl-3-oxo-pentadecanoyl-ACP  (cytosol)
   Genes: 1598_._317_._peg_._1986

168. 2-methylpropionyl-ACP:malonyl-[acyl-carrier-protein] C-acyltransferase (decarboxylating) (rxn05409_c), EC 2.3.1.0
   Malonyl-acyl-carrierprotein- + isobutyryl-ACP -> CO2 + ACP + 4-methyl-3-oxo-pentanoyl-ACP  (cytosol)
   Genes: 1598_._317_._peg_._1986

169. 3-Oxooctodecanoyl-ACP:malonyl-[acyl-carrier-protein] C-acyltransferase (decarboxylating) (rxn05460_c), EC 2.3.1.0
   hexadecanoyl-acp + Malonyl-acyl-carrierprotein- -> CO2 + ACP + 3-Oxooctodecanoyl-ACP  (cytosol)
   Genes: 1598_._317_._peg_._1986

170. 8-methyl-nonanoyl-ACP:malonyl-[acyl-carrier-protein] C-acyltransferase (decarboxylating) (rxn05421_c), EC 2.3.1.0
   Malonyl-acyl-carrierprotein- + 8-methyl-nonanoyl-ACP -> CO2 + ACP + 10-methyl-3-oxo-undecanoyl-ACP  (cytosol)
   Genes: 1598_._317_._peg_._1986

171. 6-methyl-trans-hept-2-enoyl-ACP:NAD+ oxidoreductase (A-specific) (rxn05446_c), EC 1.3.1.0
   NADH + H+ + 6-methyl-trans-hept-2-enoyl-ACP -> NAD + 6-methyl-heptanoyl-ACP  (cytosol)
   Genes: 1598_._317_._peg_._1805

172. guanylate kinase (GMP:dATP) (rxn09562_c)
   H+ + dATP + GMP <-> GDP + dADP  (cytosol)
   Genes: 1598_._317_._peg_._1524 or 1598_._317_._peg_._919

173. rxn03282 (rxn03282_c), EC 1.1.1.1
   NAD + 5beta-Cholestane-3alpha,7alpha,26-triol <-> NADH + H+ + 3alpha,7alpha-Dihydroxy-5beta-cholestan-26-al  (cytosol)
   Genes: 1598_._317_._peg_._1091 or 1598_._317_._peg_._1966 or 1598_._317_._peg_._213 or 1598_._317_._peg_._842

174. Isomaltose 6-alpha-D-glucanohydrolase (rxn01259_c), EC 3.2.1.10
   H2O + Brachiose -> 2 D-Glucose  (cytosol)
   Genes: 1598_._317_._peg_._1165

175. RNA transcription (rxn13784_c)
   -> RNA transcription  (cytosol)
   Genes: 1598_._317_._peg_._1095 and 1598_._317_._peg_._1096 and 1598_._317_._peg_._1541 and 1598_._317_._peg_._2069 and 1598_._317_._peg_._442 and 1598_._317_._peg_._607 and 1598_._317_._peg_._655 and 1598_._317_._peg_._995 and 1598_._317_._peg_._996

176. 3-Phospho-D-erythronate hydro-lyase (rxn02936_c), EC 4.2.1.11
   3-Phospho-D-erythronate <-> H2O + Phosphoenol-4-deoxy-3-tetrulosonate  (cytosol)
   Genes: 1598_._317_._peg_._1133 or 1598_._317_._peg_._1378

177. N-Methylhexanamide amidohydrolase (rxn02584_c), EC 3.5.1.39
   H2O + N-Methylhexanamide <-> Methanamine + Hexanoate  (cytosol)
   Genes: 1598_._317_._peg_._363

178. alpha-D-Hexose 1-phosphate 1,6-phosphomutase (rxn02379_c), EC 5.4.2.2
   alpha-D-Hexose 1-phosphate <-> alpha-D-Hexose 6-phosphate  (cytosol)
   Genes: 1598_._317_._peg_._1143

179. Acetyl-CoA:maltose O-acetyltransferase (rxn01133_c), EC 2.3.1.79
   Acetyl-CoA + Maltose -> CoA + Acetyl-maltose  (cytosol)
   Genes: 1598_._317_._peg_._1609

180. isotetradecanoyl-lipoteichoic acid synthesis (n=24), unlinked, D-alanine substituted (rxn10321_c)
   24 ATP + 24 D-Alanine + Isotetradecanoyllipoteichoic acid (n=24), linked, unsubstituted -> 24 PPi + 24 AMP + 48 H+ + Isotetradecanoyllipoteichoic acid (n=24), linked, D-alanine substituted  (cytosol)
   Genes: 1598_._317_._peg_._475

181. aminopeptidase (rxn12643_c), EC 3.4.13.18
   H2O + Ala-Leu -> L-Alanine + L-Leucine  (cytosol)
   Genes: 1598_._317_._peg_._47 or 1598_._317_._peg_._1512

182. Secondary_alcohol:NAD+ oxidoreductase (rxn05872_c), EC 1.1.1.1
   NAD + Secondary alcohol <-> NADH + H+ + Ketone  (cytosol)
   Genes: 1598_._317_._peg_._1091 or 1598_._317_._peg_._1966 or 1598_._317_._peg_._213 or 1598_._317_._peg_._842

183. myristoyl-lipoteichoic acid synthesis (n=24), linked, glucose substituted (rxn10299_c), EC 2.4.1.52
   24 UDP-glucose + Myristoyllipoteichoic acid (n=24), linked, unsubstituted <-> 24 UDP + Myristoyllipoteichoic acid (n=24), linked, glucose substituted  (cytosol)
   Genes: 1598_._317_._peg_._1162 or 1598_._317_._peg_._1163

184. Protein biosynthesis (rxn13782_c)
   -> Protein biosynthesis  (cytosol)
   Genes: (1598_._317_._peg_._1417 or 1598_._317_._peg_._859) and (1598_._317_._peg_._1664 or 1598_._317_._peg_._497) and (1598_._317_._peg_._1753 or 1598_._317_._peg_._642) and 1598_._317_._peg_._1062 and 1598_._317_._peg_._1072 and 1598_._317_._peg_._1073 and 1598_._317_._peg_._1099 and 1598_._317_._peg_._1100 and 1598_._317_._peg_._114 and 1598_._317_._peg_._1179 and 1598_._317_._peg_._1230 and 1598_._317_._peg_._129 and 1598_._317_._peg_._1409 and 1598_._317_._peg_._1410 and 1598_._317_._peg_._1497 and 1598_._317_._peg_._1508 and 1598_._317_._peg_._1510 and 1598_._317_._peg_._1528 and 1598_._317_._peg_._1535 and 1598_._317_._peg_._1546 and 1598_._317_._peg_._1551 and 1598_._317_._peg_._1679 and 1598_._317_._peg_._1704 and 1598_._317_._peg_._1824 and 1598_._317_._peg_._2071 and 1598_._317_._peg_._2072 and 1598_._317_._peg_._2085 and 1598_._317_._peg_._2088 and 1598_._317_._peg_._283 and 1598_._317_._peg_._329 and 1598_._317_._peg_._330 and 1598_._317_._peg_._345 and 1598_._317_._peg_._374 and 1598_._317_._peg_._388 and 1598_._317_._peg_._395 and 1598_._317_._peg_._415 and 1598_._317_._peg_._452 and 1598_._317_._peg_._492 and 1598_._317_._peg_._608 and 1598_._317_._peg_._615 and 1598_._317_._peg_._617 and 1598_._317_._peg_._619 and 1598_._317_._peg_._628 and 1598_._317_._peg_._629 and 1598_._317_._peg_._630 and 1598_._317_._peg_._631 and 1598_._317_._peg_._632 and 1598_._317_._peg_._633 and 1598_._317_._peg_._634 and 1598_._317_._peg_._635 and 1598_._317_._peg_._636 and 1598_._317_._peg_._637 and 1598_._317_._peg_._638 and 1598_._317_._peg_._639 and 1598_._317_._peg_._640 and 1598_._317_._peg_._641 and 1598_._317_._peg_._643 and 1598_._317_._peg_._644 and 1598_._317_._peg_._645 and 1598_._317_._peg_._646 and 1598_._317_._peg_._647 and 1598_._317_._peg_._648 and 1598_._317_._peg_._652 and 1598_._317_._peg_._653 and 1598_._317_._peg_._654 and 1598_._317_._peg_._656 and 1598_._317_._peg_._661 and 1598_._317_._peg_._662 and 1598_._317_._peg_._670 and 1598_._317_._peg_._671 and 1598_._317_._peg_._672 and 1598_._317_._peg_._850 and 1598_._317_._peg_._855 and 1598_._317_._peg_._862 and 1598_._317_._peg_._88

185. isohexadecanoyl-Diacylglycerol kinase (rxn10258_c), EC 2.7.1.107
   ATP + 1,2-Diisohexadecanoyl-sn-glycerol <-> ADP + 1,2-diisohexadecanoyl-sn-glycerol 3-phosphate  (cytosol)
   Genes: 1598_._317_._peg_._2075

186. isohexadecanoyl-phosphatidate cytidylyltransferase (rxn10225_c), EC 2.7.7.41
   CTP + 1,2-diisohexadecanoyl-sn-glycerol 3-phosphate <-> PPi + H+ + CDP-1,2-diisohexadecanoylglycerol  (cytosol)
   Genes: 1598_._317_._peg_._447

187. palmitoyl-lipoteichoic acid synthesis (n=24), unlinked, D-alanine substituted (rxn10316_c)
   24 ATP + 24 D-Alanine + Palmitoyllipoteichoic acid (n=24), linked, unsubstituted -> 24 PPi + 24 AMP + 48 H+ + Palmitoyllipoteichoic acid (n=24), linked, D-alanine substituted  (cytosol)
   Genes: 1598_._317_._peg_._475

188. isohexadecanoyl-lipoteichoic acid synthesis (n=24), unlinked, D-alanine substituted (rxn10324_c)
   24 ATP + 24 D-Alanine + Isohexadecanoyllipoteichoic acid (n=24), linked, unsubstituted -> 24 PPi + 24 AMP + 48 H+ + Isohexadecanoyllipoteichoic acid (n=24), linked, D-alanine substituted  (cytosol)
   Genes: 1598_._317_._peg_._475

189. Maltodextrin glucosidase (dextrin) (rxn09989_c)
   5 H2O + Dextrin -> 6 D-Glucose  (cytosol)
   Genes: 1598_._317_._peg_._1165

190. anteisopentadecanoyl-lipoteichoic acid synthesis (n=24), linked, glucose substituted (rxn10305_c), EC 2.4.1.52
   24 UDP-glucose + Anteisopentadecanoyllipoteichoic acid (n=24), linked, unsubstituted <-> 24 UDP + Anteisopentadecanoyllipoteichoic acid (n=24), linked, glucose substituted  (cytosol)
   Genes: 1598_._317_._peg_._1162 or 1598_._317_._peg_._1163

191. UDPglucosamine 4-epimerase (rxn02737_c), EC 5.1.3.16
   UDP-glucosamine <-> UDP-galactosamine  (cytosol)
   Genes: 1598_._317_._peg_._824

192. O-Acylcarnitine acylhydrolase (rxn06062_c), EC 3.1.1.28
   H2O + O-Acylcarnitine <-> Carboxylic acid + H+ + Carnitine  (cytosol)
   Genes: 1598_._317_._peg_._262

193. rxn07056 (rxn07056_c), EC 3.5.1.1, 3.5.1.12, 3.5.1.19
   H2O + Amide <-> NH3 + Carboxylic acid  (cytosol)
   Genes: 1598_._317_._peg_._2083

194. ATP:erythritol 4-phosphotransferase (rxn01754_c), EC 2.7.1.27
   ATP + Phycite <-> ADP + D-Erythritol 4-phosphate  (cytosol)
   Genes: 1598_._317_._peg_._1325

195. rxn04132 (rxn04132_c)
   H2O + 5-Hydroxyisourate -> CO2 + H+ + (R)-Allantoin  (cytosol)

196. ATP:viomycin O-phosphotransferase (rxn02576_c), EC 2.7.1.103
   ATP + Viomycin <-> ADP + H+ + O-Phosphoviomycin  (cytosol)
   Genes: 1598_._317_._peg_._2075

197. anteisopentadecanoyl-Diacylglycerol kinase (rxn10257_c), EC 2.7.1.107
   ATP + 1,2-Dianteisopentadecanoyl-sn-glycerol <-> ADP + 1,2-dianteisopentadecanoyl-sn-glycerol 3-phosphate  (cytosol)
   Genes: 1598_._317_._peg_._2075

198. anteisopentadecanoyl-phosphatidate cytidylyltransferase (rxn10224_c), EC 2.7.7.41
   CTP + 1,2-dianteisopentadecanoyl-sn-glycerol 3-phosphate <-> PPi + H+ + CDP-1,2-dianteisopentadecanoylglycerol  (cytosol)
   Genes: 1598_._317_._peg_._447

199. anteisopentadecanoyl-lipoteichoic acid synthesis (n=24), unlinked, D-alanine substituted (rxn10323_c)
   24 ATP + 24 D-Alanine + Anteisopentadecanoyllipoteichoic acid (n=24), linked, unsubstituted -> 24 PPi + 24 AMP + 47 H+ + Anteisopentadecanoyllipoteichoic acid (n=24), linked, D-alanine substituted  (cytosol)
   Genes: 1598_._317_._peg_._475

200. ATP:protein-L-histidine N(pi)-phosphotransferase (rxn06197_c), EC 2.7.13.1
   ATP + Protein histidine <-> ADP + H+ + Protein N-pros-phosphohistidine  (cytosol)
   Genes: 1598_._317_._peg_._1125

201. L-Serine hydro-lyase (adding homocysteine) (rxn03380_c), EC 4.2.1.22
   L-Serine + Selenohomocysteine <-> H2O + Selenocystathionine  (cytosol)
   Genes: 1598_._317_._peg_._189

202. isotetradecanoyl-lipoteichoic acid synthesis (n=24), linked, glucose substituted (rxn10303_c), EC 2.4.1.52
   24 UDP-glucose + Isotetradecanoyllipoteichoic acid (n=24), linked, unsubstituted <-> 24 UDP + Isotetradecanoyllipoteichoic acid (n=24), linked, glucose substituted  (cytosol)
   Genes: 1598_._317_._peg_._1162 or 1598_._317_._peg_._1163

203. rxn06750 (rxn06750_c), EC 2.4.99.8
   CMP-N-acetylneuraminate + GM2 <-> CMP + H+ + GD2  (cytosol)
   Genes: 1598_._317_._peg_._1519

204. 4-methyl-trans-pent-2-enoyl-ACP:NAD+ oxidoreductase (A-specific) (rxn05445_c), EC 1.3.1.0
   NADH + H+ + 4-methyl-trans-pent-2-enoyl-ACP -> NAD + 4-methyl-pentanoyl-ACP  (cytosol)
   Genes: 1598_._317_._peg_._1805

205. 12-methyl-trans-tridec-2-enoyl-ACP:NAD+ oxidoreductase (A-specific) (rxn05449_c), EC 1.3.1.0
   NADH + H+ + 12-methyl-trans-tridec-2-enoyl-ACP -> NAD + 12-methyl-tridecanoyl-ACP  (cytosol)
   Genes: 1598_._317_._peg_._1805

206. [Protein]-L-serine epimerase (rxn06870_c), EC 5.1.1.16
   Protein serine <-> [Protein]-D-serine  (cytosol)
   Genes: 1598_._317_._peg_._1106

207. CMP-N-acetylneuraminate:alpha-N-acetylneuraminyl-2,3-beta-D-galactoside alpha-2,8-N-acetylneuraminyltransferase (rxn06728_c), EC 2.4.99.8
   CMP-N-acetylneuraminate + alpha-N-Acetylneuraminyl-2,3-beta-D-galactosyl-R <-> CMP + H+ + alpha-N-Acetylneuraminyl-2,8-alpha-N-acetylneuraminyl-2,3-beta-D- galactosyl-R  (cytosol)
   Genes: 1598_._317_._peg_._1519

208. isohexadecanoyl-lipoteichoic acid synthesis (n=24), linked, glucose substituted (rxn10306_c), EC 2.4.1.52
   24 UDP-glucose + Isohexadecanoyllipoteichoic acid (n=24), linked, unsubstituted <-> 24 UDP + Isohexadecanoyllipoteichoic acid (n=24), linked, glucose substituted  (cytosol)
   Genes: 1598_._317_._peg_._1162 or 1598_._317_._peg_._1163

209. Lysolecithin 2,3-acylmutase (rxn02391_c), EC 5.4.1.1
   3-Lysolecithin <-> 2-Lysolecithin  (cytosol)
   Genes: 1598_._317_._peg_._746 or 1598_._317_._peg_._782

210. 3-Hydroxy-2-methylpropanoate:NAD+ oxidoreductase (rxn01480_c), EC 1.1.1.31
   NAD + 3-Hydroxyisobutyrate <-> NADH + H+ + 3-Oxo-2-methylpropanoate  (cytosol)
   Genes: 1598_._317_._peg_._1186

211. Dihydrolipoamide:NAD+ oxidoreductase (rxn01241_c), EC 1.8.1.4
   NAD + Dihydrolipoamide <-> NADH + H+ + Lipoamide  (cytosol)
   Genes: 1598_._317_._peg_._316 or 1598_._317_._peg_._890

212. diacylglycerol kinase (n-C12:0) (rxn08294_c), EC 2.7.1.107
   ATP + 1,2-Diacyl-sn-glycerol didodecanoyl <-> ADP + 1,2-didodecanoyl-sn-glycerol 3-phosphate  (cytosol)
   Genes: 1598_._317_._peg_._2075

213. CDP-diacylglycerol synthetase (n-C12:0) (rxn08306_c), EC 2.7.7.41
   CTP + 1,2-didodecanoyl-sn-glycerol 3-phosphate <-> PPi + H+ + CDP-1,2-didodecanoylglycerol  (cytosol)
   Genes: 1598_._317_._peg_._447

214. glucosyltransferase III (LPS core synthesis) (rxn08620_c)
   UDP-glucose + glucosyl-galactosyl-glucosyl-inner core oligosaccharide lipid A <-> UDP + glucosyl-glucosyl-galactosyl-glucosyl-inner core oligosaccharide lipid A  (cytosol)
   Genes: 1598_._317_._peg_._1254

215. 8-methyl-trans-non-2-enoyl-ACP:NAD+ oxidoreductase (A-specific) (rxn05447_c), EC 1.3.1.0
   NADH + H+ + 8-methyl-trans-non-2-enoyl-ACP -> NAD + 8-methyl-nonanoyl-ACP  (cytosol)
   Genes: 1598_._317_._peg_._1805

216. Undecaprenyl-diphospho-N-acetylmuramoyl-(N-acetylglucosamine)- (rxn03409_c), EC 6.3.1.2
   ATP + NH3 + Undecaprenyl-diphospho-N-acetylmuramoyl--N-acetylglucosamine-L-ala-D-glu-meso-2-6-diaminopimeloyl-D-ala-D-ala -> ADP + Phosphate + H+ + Undecaprenyl-diphospho-N-acetylmuramoyl-(N-acetylglucosamine)-L-alanyl-D-glutaminyl-meso-2,6-diaminopimeloyl-D-alanyl-D-alanine  (cytosol)
   Genes: 1598_._317_._peg_._1425

217. adenylate kinase (Inorganic triphosphate) (rxn10052_c)
   AMP + Triphosphate <-> ADP + PPi  (cytosol)
   Genes: 1598_._317_._peg_._650

218. rxn04133 (rxn04133_c)
   H2O + 5-Hydroxyisourate -> CO2 + H+ + Allantoin  (cytosol)

219. Acetamide amidohydrolase (rxn00231_c), EC 3.5.1.4
   H2O + Acetamide -> NH3 + Acetate  (cytosol)
   Genes: 1598_._317_._peg_._817

220. hydrogen peroxide reductase (thioredoxin) (rxn09296_c), EC 1.11.1.-
   H2O2 + trdrd -> 2 H2O + trdox  (cytosol)
   Genes: Thioredoxin or Thioredoxin

221. trans-Octodec-2-enoyl-ACP:NAD+ oxidoreductase (A-specific) (rxn05464_c), EC 1.3.1.0
   NADH + H+ + trans-Octodec-2-enoyl-ACP -> NAD + Octodecanoyl-ACP  (cytosol)
   Genes: 1598_._317_._peg_._1805

222. isotetradecanoyl-Diacylglycerol kinase (rxn10255_c), EC 2.7.1.107
   ATP + 1,2-Diisotetradecanoyl-sn-glycerol <-> ADP + 1,2-diisotetradecanoyl-sn-glycerol 3-phosphate  (cytosol)
   Genes: 1598_._317_._peg_._2075

223. isotetradecanoyl-phosphatidate cytidylyltransferase (rxn10222_c), EC 2.7.7.41
   CTP + 1,2-diisotetradecanoyl-sn-glycerol 3-phosphate <-> PPi + H+ + CDP-1,2-diisotetradecanoylglycerol  (cytosol)
   Genes: 1598_._317_._peg_._447

224. rxn06759 (rxn06759_c), EC 2.4.99.8
   CMP-N-acetylneuraminate + GM1 <-> CMP + H+ + GD1b  (cytosol)
   Genes: 1598_._317_._peg_._1519

225. diacylglycerol kinase (n-C14:0) (rxn08295_c), EC 2.7.1.107
   ATP + 1,2-Diacyl-sn-glycerol ditetradecanoyl <-> ADP + 1,2-ditetradecanoyl-sn-glycerol 3-phosphate  (cytosol)
   Genes: 1598_._317_._peg_._2075

226. CDP-diacylglycerol synthetase (n-C14:0) (rxn08307_c), EC 2.7.7.41
   CTP + 1,2-ditetradecanoyl-sn-glycerol 3-phosphate <-> PPi + H+ + CDP-1,2-ditetradecanoylglycerol  (cytosol)
   Genes: 1598_._317_._peg_._447

227. 2-dehydropantoate formaldehyde-lyase (3-methyl-2-oxobutanoate-forming) (rxn00905_c), EC 2.1.2.11, 4.1.2.12
   2-Dehydropantoate <-> Formaldehyde + 3-Methyl-2-oxobutanoate  (cytosol)
   Genes: 1598_._317_._peg_._1226

228. formaldehyde:NAD+ oxidoreductase (mycothiol-formylating) (rxn03618_c), EC 1.2.1.-, 1.2.1.66
   NAD + Formaldehyde + Mycothiol <-> NADH + H+ + S-Formylmycothiol  (cytosol)
   Genes: 1598_._317_._peg_._303

229. diacylglycerol kinase (n-C16:1) (rxn08298_c), EC 2.7.1.107
   ATP + 1,2-Diacyl-sn-glycerol dihexadec-9-enoyl <-> ADP + 1,2-dihexadec-9-enoyl-sn-glycerol 3-phosphate  (cytosol)
   Genes: 1598_._317_._peg_._2075

230. CDP-diacylglycerol synthetase (n-C16:1) (rxn08310_c), EC 2.7.7.41
   CTP + 1,2-dihexadec-9-enoyl-sn-glycerol 3-phosphate <-> PPi + H+ + CDP-1,2-dihexadec-9-enoylglycerol  (cytosol)
   Genes: 1598_._317_._peg_._447

231. stearoyl-UDP-glucosyltransferase (monoglucosyl) (rxn10282_c)
   UDP-glucose + 1,2-Diacyl-sn-glycerol dioctadecanoyl -> UDP + Monoglucosyl-1,2 distearoylglycerol  (cytosol)

232. stearoyl-UDP-glucosyltransferase (diglucosyl) (rxn10273_c)
   UDP-glucose + Monoglucosyl-1,2 distearoylglycerol -> UDP + Diglucosyl-1,2 distearoylglycerol  (cytosol)

233. stearoyl-lipoteichoic acid synthesis (n=24), linked, unsubstituted (rxn10291_c), EC 2.7.8.12
   24 CDPglycerol + Diglucosyl-1,2 distearoylglycerol -> 24 CMP + 24 H+ + Stearoyllipoteichoic acid (n=24), linked, unsubstituted  (cytosol)

234. stearoyl-lipoteichoic acid synthesis (n=24), linked, glucose substituted (rxn10300_c), EC 2.4.1.52
   24 UDP-glucose + Stearoyllipoteichoic acid (n=24), linked, unsubstituted <-> 24 UDP + Stearoyllipoteichoic acid (n=24), linked, glucose substituted  (cytosol)
   Genes: 1598_._317_._peg_._1162 or 1598_._317_._peg_._1163

235. stearoyl-lipoteichoic acid synthesis (n=24), unlinked, D-alanine substituted (rxn10318_c)
   24 ATP + 24 D-Alanine + Stearoyllipoteichoic acid (n=24), linked, unsubstituted -> 24 PPi + 24 AMP + 48 H+ + Stearoyllipoteichoic acid (n=24), linked, D-alanine substituted  (cytosol)
   Genes: 1598_._317_._peg_._475

236. stearoyl-lipoteichoic acid synthesis (n=24), linked, N-acetylglucosamine substituted (rxn10309_c), EC 2.7.8.-
   24 UDP-N-acetylglucosamine + Stearoyllipoteichoic acid (n=24), linked, unsubstituted -> 24 UDP + Stearoyllipoteichoic acid (n=24), linked, N-acetyl-D-glucosamine  (cytosol)

237. Lysophospholipase L1 (2-acylglycerophosphoglycerol, n-C18:0) (periplasm) (rxn08815_c), EC 3.1.1.5
   H+ + ocdca + Glycerophosphoglycerol -> H2O + 1-Acyl-sn-glycero-3-phosphoglycerol octadecanoyl  (cytosol)

238. Phospholipase A2 (phosphatidylglycerol, n-C18:0) (periplasm) (rxn09163_c), EC 3.1.1.4
   H+ + ocdca + 1-Acyl-sn-glycero-3-phosphoglycerol octadecanoyl -> H2O + Phosphatidylglycerol dioctadecanoyl  (cytosol)

239. stearoyl-cardiolipin synthase (rxn10336_c)
   2 Phosphatidylglycerol dioctadecanoyl -> Glycerol + Stearoylcardiolipin (B. subtilis)  (cytosol)

240. 2-octaprenyl-6-methoxyphenol hydroxylase (rxn12224_c)
   O2 + 2-Octaprenyl-6-methoxyphenol -> H2O + 2-Octaprenyl-6-methoxy-1,4-benzoquinone  (cytosol)

241. 2-octaprenylphenol hydroxylase (rxn12225_c)
   O2 + 2 2-Octaprenylphenol -> 2 2-Octaprenyl-6-hydroxyphenol  (cytosol)

242. CDP-glycerol:poly(glycerophosphate) glycerophosphotransferase (rxn10192_c), EC 2.7.8.12
   45 CDPglycerol + N-Acetyl-beta-D-mannosaminyl-1,4-N-acetyl-D- glucosaminyldiphosphoundecaprenol -> 45 CMP + 45 H+ + Prenol-45n teichoic acid  (cytosol)

243. Poly(glycerol-phosphate) alpha-glucosyltransferase (rxn10193_c), EC 2.4.1.52
   45 UDP-glucose + Prenol-45n teichoic acid <-> 45 UDP + Prenol-45n teichoic acid-glucose substituted  (cytosol)
   Genes: 1598_._317_._peg_._1162 or 1598_._317_._peg_._1163

244. D-alanine-poly(phosphoribitol) ligase (rxn10191_c), EC 6.1.1.13
   45 ATP + 45 D-Alanine + Prenol-45n teichoic acid -> 45 PPi + 45 AMP + 90 H+ + Prenol-45n teichoic acid-alanine substituted  (cytosol)
   Genes: 1598_._317_._peg_._475 and 1598_._317_._peg_._477 and 1598_._317_._peg_._478

245. (S)-2-methylbutanoyl-CoA:oxygen 2,3-oxidoreductase (rxn02268_c), EC 1.3.99.2
   2 H2O + 2 Tiglyl-CoA -> O2 + 2 2-Methylbutyryl-CoA  (cytosol)

246. Lysophospholipase L2 (2-acylglycerophosphoethanolamine, n-C18:0) (rxn08843_c), EC 3.1.1.5
   H+ + Glycerophosphoethanolamine + ocdca -> H2O + 2-Acyl-sn-glycero-3-phosphoethanolamine (n-C18:0)  (cytosol)

247. Phospholipase A1 (phosphatidylethanolamine, n-C18:0) (periplasm) (rxn09135_c), EC 3.1.1.32
   H+ + ocdca + 2-Acyl-sn-glycero-3-phosphoethanolamine (n-C18:0) -> H2O + phosphatidylethanolamine dioctadecanoyl  (cytosol)

248. isoheptadecanoyl-UDP-glucosyltransferase (monoglucosyl) (rxn10283_c)
   UDP-glucose + 1,2-Diisoheptadecanoyl-sn-glycerol -> UDP + Monoglucosyl-1,2 diisoheptadecanoylglycerol  (cytosol)

249. isoheptadecanoyl-UDP-glucosyltransferase (diglucosyl) (rxn10274_c)
   UDP-glucose + Monoglucosyl-1,2 diisoheptadecanoylglycerol -> UDP + Diglucosyl-1,2 diisoheptadecanoylglycerol  (cytosol)

250. isoheptadecanoyl-lipoteichoic acid synthesis (n=24), linked, unsubstituted (rxn10292_c), EC 2.7.8.12
   24 CDPglycerol + Diglucosyl-1,2 diisoheptadecanoylglycerol -> 24 CMP + 24 H+ + Isoheptadecanoyllipoteichoic acid (n=24), linked, unsubstituted  (cytosol)

251. isoheptadecanoyl-lipoteichoic acid synthesis (n=24), linked, glucose substituted (rxn10301_c), EC 2.4.1.52
   24 UDP-glucose + Isoheptadecanoyllipoteichoic acid (n=24), linked, unsubstituted <-> 24 UDP + Isoheptadecanoyllipoteichoic acid (n=24), linked, glucose substituted  (cytosol)
   Genes: 1598_._317_._peg_._1162 or 1598_._317_._peg_._1163

252. isoheptadecanoyl-lipoteichoic acid synthesis (n=24), unlinked, D-alanine substituted (rxn10319_c)
   24 ATP + 24 D-Alanine + Isoheptadecanoyllipoteichoic acid (n=24), linked, unsubstituted -> 24 PPi + 24 AMP + 48 H+ + Isoheptadecanoyllipoteichoic acid (n=24), linked, D-alanine substituted  (cytosol)
   Genes: 1598_._317_._peg_._475

253. isoheptadecanoyl-lipoteichoic acid synthesis (n=24), linked, N-acetylglucosamine substituted (rxn10310_c), EC 2.7.8.-
   24 UDP-N-acetylglucosamine + Isoheptadecanoyllipoteichoic acid (n=24), linked, unsubstituted -> 24 UDP + Isoheptadecanoyllipoteichoic acid (n=24), linked, N-acetyl-D-glucosamine  (cytosol)

254. TECA4S (rxn10197_c)
   H2O + 30 UDP-glucose + 30 UDP-N-acetyl-D-galactosamine -> 30 UDP + 30 H+ + 30 UMP + tcam  (cytosol)

255. anteisoheptadecanoyl-UDP-glucosyltransferase (monoglucosyl) (rxn10284_c)
   UDP-glucose + 1,2-Dianteisoheptadecanoyl-sn-glycerol -> UDP + Monoglucosyl-1,2 dianteisoheptadecanoylglycerol  (cytosol)

256. anteisoheptadecanoyl-UDP-glucosyltransferase (diglucosyl) (rxn10275_c)
   UDP-glucose + Monoglucosyl-1,2 dianteisoheptadecanoylglycerol -> UDP + Diglucosyl-1,2 dianteisoheptadecanoylglycerol  (cytosol)

257. anteisoheptadecanoyl-lipoteichoic acid synthesis (n=24), linked, unsubstituted (rxn10293_c), EC 2.7.8.12
   24 CDPglycerol + Diglucosyl-1,2 dianteisoheptadecanoylglycerol -> 24 CMP + 24 H+ + Anteisoheptadecanoyllipoteichoic acid (n=24), linked, unsubstituted  (cytosol)

258. anteisoheptadecanoyl-lipoteichoic acid synthesis (n=24), linked, glucose substituted (rxn10302_c), EC 2.4.1.52
   24 UDP-glucose + Anteisoheptadecanoyllipoteichoic acid (n=24), linked, unsubstituted <-> 24 UDP + Anteisoheptadecanoyllipoteichoic acid (n=24), linked, glucose substituted  (cytosol)
   Genes: 1598_._317_._peg_._1162 or 1598_._317_._peg_._1163

259. anteisoheptadecanoyl-lipoteichoic acid synthesis (n=24), unlinked, D-alanine substituted (rxn10320_c)
   24 ATP + 24 D-Alanine + Anteisoheptadecanoyllipoteichoic acid (n=24), linked, unsubstituted -> 24 PPi + 24 AMP + 48 H+ + Anteisoheptadecanoyllipoteichoic acid (n=24), linked, D-alanine substituted  (cytosol)
   Genes: 1598_._317_._peg_._475

260. anteisoheptadecanoyl-lipoteichoic acid synthesis (n=24), linked, N-acetylglucosamine substituted (rxn10311_c), EC 2.7.8.-
   24 UDP-N-acetylglucosamine + Anteisoheptadecanoyllipoteichoic acid (n=24), linked, unsubstituted -> 24 UDP + Anteisoheptadecanoyllipoteichoic acid (n=24), linked, N-acetyl-D-glucosamine  (cytosol)

261. trans-hexaprenyltranstransferase (rxn03891_c), EC 2.5.1.-, 2.5.1.30
   Isopentenyldiphosphate + all-trans-Hexaprenyl diphosphate -> PPi + H+ + all-trans-Heptaprenyl diphosphate  (cytosol)

262. rxn12008 (rxn12008_c), EC 2.5.1.-
   Isopentenyldiphosphate + all-trans-Heptaprenyl diphosphate -> PPi + H+ + Farnesylfarnesylgeraniol  (cytosol)

263. Methyltransferase (rxn11944_c), EC 2.1.1.-
   S-Adenosyl-homocysteine + H+ + 5-Methyltetrahydropteroyltri-L-glutamate <-> S-Adenosyl-L-methionine + Tetrahydropteroyltri-L-glutamate  (cytosol)
   Genes: 1598_._317_._peg_._1594

264. S-Adenosyl-L-methionine:unsaturated-phospholipid methyltransferase (methenylating) (rxn06372_c), EC 2.1.1.16
   S-Adenosyl-L-methionine + Phospholipid olefinic fatty acid <-> S-Adenosyl-homocysteine + H+ + Phospholipid methylene fatty acid  (cytosol)
   Genes: 1598_._317_._peg_._1750

265. S-adenosylmethione:2-demethylmenaquinone methyltransferase (rxn10094_c)
   S-Adenosyl-L-methionine + 2-Demethylmenaquinone 8 -> S-Adenosyl-homocysteine + H+ + Menaquinone 8  (cytosol)

266. NADH dehydrogenase (menaquinone-8 & 0 protons) (rxn08971_c), EC 1.6.5.3
   NADH + H+ + Menaquinone 8 -> NAD + Menaquinol 8  (cytosol)
   Genes: 1598_._317_._peg_._350

267. L-Lactate dehydrogenase (menaquinone) (rxn08793_c), EC 1.1.2.3
   L-Lactate + Menaquinone 8 -> Pyruvate + Menaquinol 8  (cytosol)
   Genes: 1598_._317_._peg_._1033 or 1598_._317_._peg_._1681 or 1598_._317_._peg_._1771 or 1598_._317_._peg_._1789 or 1598_._317_._peg_._38

268. biotin-carboxyl-carrier-protein:carbon-dioxide ligase (ADP-forming) (rxn06672_c), EC 6.3.4.14
   ATP + H2CO3 + Holo-[carboxylase] <-> ADP + Phosphate + H+ + Carboxybiotin-carboxyl-carrier protein  (cytosol)
   Genes: (1598_._317_._peg_._1801 or 1598_._317_._peg_._1802) and 1598_._317_._peg_._2078

269. Acetyl-CoA:carbon-dioxide ligase (ADP-forming) (rxn06673_c), EC 6.4.1.2
   Acetyl-CoA + Carboxybiotin-carboxyl-carrier protein -> Malonyl-CoA + Holo-[carboxylase]  (cytosol)
   Genes: 1598_._317_._peg_._1803 and 1598_._317_._peg_._1804